Reactions with no subsystem in Erysipelothrix rhusiopathiae SY1027 (part 2 of 3)
Subsystem of Erysipelothrix_rhusiopathiae_SY1027_SEED_model (LuisSoares/MMinte), a genome-scale metabolic model of Erysipelothrix rhusiopathiae SY1027. It holds 326 reactions and 270 genes.

92. anteisoheptadecanoyl-CDPdiacylglycerol-serine O-phosphatidyltransferase (rxn10227_c0), EC 2.7.8.8
   L-Serine + CDP-1,2-dianteisoheptadecanoylglycerol -> 2 H+ + CMP + Dianteisoheptadecanoylphosphatidylserine  (cytosol_0)
   Genes: unknown gene

93. anteisoheptadecanoyl-phosphatidylserine decarboxylase (rxn10233_c0), EC 4.1.1.65
   2 H+ + Dianteisoheptadecanoylphosphatidylserine -> Dianteisoheptadecanoylphosphatidylethanolamine + CO2  (cytosol_0)
   Genes: unknown gene

94. isoheptadecanoyl-glycerol-3-phosphate O-acyltransferase (rxn10205_c0), EC 2.3.1.15
   Glycerol-3-phosphate + fa11coa -> 1-isoheptadecanoyl-sn-glycerol 3-phosphate + CoA  (cytosol_0)
   Genes: unknown gene

95. isoheptadecanoyl-1-acylglycerol-3-phosphate O-acyltransferase (rxn10214_c0), EC 2.3.1.51
   1-isoheptadecanoyl-sn-glycerol 3-phosphate + fa11coa -> H+ + 1,2-diisoheptadecanoyl-sn-glycerol 3-phosphate + CoA  (cytosol_0)
   Genes: unknown gene

96. isoheptadecanoyl-Diacylglycerol kinase (rxn10253_c0), EC 2.7.1.107
   ATP + 1,2-Diisoheptadecanoyl-sn-glycerol <-> ADP + 1,2-diisoheptadecanoyl-sn-glycerol 3-phosphate  (cytosol_0)
   Genes: RefSeq.1313290.3.CP005079.CDS.538627.538995.rev or fig|1313290.3.peg.546

97. isoheptadecanoyl-phosphatidate cytidylyltransferase (rxn10220_c0), EC 2.7.7.41
   CTP + 1,2-diisoheptadecanoyl-sn-glycerol 3-phosphate <-> PPi + H+ + CDP-1,2-diisoheptadecanoylglycerol  (cytosol_0)
   Genes: fig|1313290.3.peg.195 or RefSeq.1313290.3.CP005079.CDS.184803.185570.fwd

98. isoheptadecanoyl-CDPdiacylglycerol-serine O-phosphatidyltransferase (rxn10226_c0), EC 2.7.8.8
   L-Serine + CDP-1,2-diisoheptadecanoylglycerol -> 2 H+ + CMP + Diisoheptadecanoylphosphatidylserine  (cytosol_0)
   Genes: unknown gene

99. isoheptadecanoyl-phosphatidylserine decarboxylase (rxn10232_c0), EC 4.1.1.65
   2 H+ + Diisoheptadecanoylphosphatidylserine -> CO2 + Diisoheptadecanoylphosphatidylethanolamine  (cytosol_0)
   Genes: unknown gene

100. Lysophospholipase L2 (2-acylglycerophosphoethanolamine, n-C14:0) (rxn08839_c0), EC 3.1.1.5
   H2O + 2-Acyl-sn-glycero-3-phosphoethanolamine tetradecanoyl <-> H+ + Glycerophosphoethanolamine + Myristic acid  (cytosol_0)
   Genes: RefSeq.1313290.3.CP005079.CDS.1477822.1478649.fwd or fig|1313290.3.peg.1542 or RefSeq.1313290.3.CP005079.CDS.1031249.1032103.rev or fig|1313290.3.peg.1090 or RefSeq.1313290.3.CP005079.CDS.779614.780420.rev or fig|1313290.3.peg.828

101. Lysophospholipase L2 (2-acylglycerophosphoethanolamine, n-C18:1) (rxn08844_c0), EC 3.1.1.5
   H2O + 2-Acyl-sn-glycero-3-phosphoethanolamine octadec-11-enoyl <-> H+ + Glycerophosphoethanolamine + octadecenoate  (cytosol_0)
   Genes: RefSeq.1313290.3.CP005079.CDS.1477822.1478649.fwd or fig|1313290.3.peg.1542 or RefSeq.1313290.3.CP005079.CDS.1031249.1032103.rev or fig|1313290.3.peg.1090 or RefSeq.1313290.3.CP005079.CDS.779614.780420.rev or fig|1313290.3.peg.828

102. Lysophospholipase L2 (2-acylglycerophosphoethanolamine, n-C18:0) (rxn08843_c0), EC 3.1.1.5
   H2O + 2-Acyl-sn-glycero-3-phosphoethanolamine (n-C18:0) <-> H+ + Glycerophosphoethanolamine + ocdca  (cytosol_0)
   Genes: RefSeq.1313290.3.CP005079.CDS.1477822.1478649.fwd or fig|1313290.3.peg.1542 or RefSeq.1313290.3.CP005079.CDS.1031249.1032103.rev or fig|1313290.3.peg.1090 or RefSeq.1313290.3.CP005079.CDS.779614.780420.rev or fig|1313290.3.peg.828

103. Lysophospholipase L1 (2-acylglycerophosphoethanolamine, n-C14:0) (periplasm) (rxn08804_c0), EC 3.1.1.5
   H2O + 1-Acyl-sn-glycero-3-phosphoethanolamine tetradecanoyl <-> H+ + Glycerophosphoethanolamine + Myristic acid  (cytosol_0)
   Genes: RefSeq.1313290.3.CP005079.CDS.1477822.1478649.fwd or fig|1313290.3.peg.1542 or RefSeq.1313290.3.CP005079.CDS.1031249.1032103.rev or fig|1313290.3.peg.1090 or RefSeq.1313290.3.CP005079.CDS.779614.780420.rev or fig|1313290.3.peg.828

104. Lysophospholipase L1 (2-acylglycerophosphoethanolamine, n-C12:0) (periplasm) (rxn08803_c0), EC 3.1.1.5
   H2O + 1-Acyl-sn-glycero-3-phosphoethanolamine dodecanoyl <-> H+ + Glycerophosphoethanolamine + ddca  (cytosol_0)
   Genes: RefSeq.1313290.3.CP005079.CDS.1477822.1478649.fwd or fig|1313290.3.peg.1542 or RefSeq.1313290.3.CP005079.CDS.1031249.1032103.rev or fig|1313290.3.peg.1090 or RefSeq.1313290.3.CP005079.CDS.779614.780420.rev or fig|1313290.3.peg.828

105. Lysophospholipase L1 (2-acylglycerophosphoethanolamine, n-C16:0) (periplasm) (rxn08806_c0), EC 3.1.1.5
   H2O + 1-Acyl-sn-glycero-3-phosphoethanolamine hexadecanoyl <-> H+ + Palmitate + Glycerophosphoethanolamine  (cytosol_0)
   Genes: RefSeq.1313290.3.CP005079.CDS.1477822.1478649.fwd or fig|1313290.3.peg.1542 or RefSeq.1313290.3.CP005079.CDS.1031249.1032103.rev or fig|1313290.3.peg.1090 or RefSeq.1313290.3.CP005079.CDS.779614.780420.rev or fig|1313290.3.peg.828

106. Lysophospholipase L1 (2-acylglycerophosphoglycerol, n-C16:0) (periplasm) (rxn08813_c0), EC 3.1.1.5
   H2O + 1-Acyl-sn-glycero-3-phosphoglycerol hexadecanoyl <-> H+ + Palmitate + Glycerophosphoglycerol  (cytosol_0)
   Genes: RefSeq.1313290.3.CP005079.CDS.1477822.1478649.fwd or fig|1313290.3.peg.1542 or RefSeq.1313290.3.CP005079.CDS.1031249.1032103.rev or fig|1313290.3.peg.1090 or RefSeq.1313290.3.CP005079.CDS.779614.780420.rev or fig|1313290.3.peg.828

107. Lysophospholipase L2 (2-acylglycerophosphoglycerol, n-C16:0) (rxn08848_c0), EC 3.1.1.5
   H2O + 2-Acyl-sn-glycero-3-phosphoglycerol hexadecanoyl <-> H+ + Palmitate + Glycerophosphoglycerol  (cytosol_0)
   Genes: RefSeq.1313290.3.CP005079.CDS.1477822.1478649.fwd or fig|1313290.3.peg.1542 or RefSeq.1313290.3.CP005079.CDS.1031249.1032103.rev or fig|1313290.3.peg.1090 or RefSeq.1313290.3.CP005079.CDS.779614.780420.rev or fig|1313290.3.peg.828

108. Glycerophosphodiester phosphodiesterase (Glycerophosphoglycerol) (rxn08669_c0), EC 3.1.4.46
   H2O + Glycerophosphoglycerol -> H+ + Glycerol-3-phosphate + Glycerol  (cytosol_0)
   Genes: fig|1313290.3.peg.1564 or fig|1313290.3.peg.1565

109. Lysophospholipase L1 (2-acylglycerophosphoglycerol, n-C16:1) (periplasm) (rxn08814_c0), EC 3.1.1.5
   H2O + 1-Acyl-sn-glycero-3-phosphoglycerol hexadec-9-enoyl <-> H+ + Glycerophosphoglycerol + hexadecenoate  (cytosol_0)
   Genes: RefSeq.1313290.3.CP005079.CDS.1477822.1478649.fwd or fig|1313290.3.peg.1542 or RefSeq.1313290.3.CP005079.CDS.1031249.1032103.rev or fig|1313290.3.peg.1090 or RefSeq.1313290.3.CP005079.CDS.779614.780420.rev or fig|1313290.3.peg.828

110. Lysophospholipase L2 (2-acylglycerophosphoglycerol, n-C12:0) (rxn08845_c0), EC 3.1.1.5
   H2O + 2-Acyl-sn-glycero-3-phosphoglycerol dodecanoyl <-> H+ + ddca + Glycerophosphoglycerol  (cytosol_0)
   Genes: RefSeq.1313290.3.CP005079.CDS.1477822.1478649.fwd or fig|1313290.3.peg.1542 or RefSeq.1313290.3.CP005079.CDS.1031249.1032103.rev or fig|1313290.3.peg.1090 or RefSeq.1313290.3.CP005079.CDS.779614.780420.rev or fig|1313290.3.peg.828

111. Lysophospholipase L1 (2-acylglycerophosphoglycerol, n-C12:0) (periplasm) (rxn08810_c0), EC 3.1.1.5
   H2O + 1-Acyl-sn-glycero-3-phosphoglycerol dodecanoyl <-> H+ + ddca + Glycerophosphoglycerol  (cytosol_0)
   Genes: RefSeq.1313290.3.CP005079.CDS.1477822.1478649.fwd or fig|1313290.3.peg.1542 or RefSeq.1313290.3.CP005079.CDS.1031249.1032103.rev or fig|1313290.3.peg.1090 or RefSeq.1313290.3.CP005079.CDS.779614.780420.rev or fig|1313290.3.peg.828

112. Lysophospholipase L1 (2-acylglycerophosphoglycerol, n-C18:0) (periplasm) (rxn08815_c0), EC 3.1.1.5
   H2O + 1-Acyl-sn-glycero-3-phosphoglycerol octadecanoyl <-> H+ + ocdca + Glycerophosphoglycerol  (cytosol_0)
   Genes: RefSeq.1313290.3.CP005079.CDS.1477822.1478649.fwd or fig|1313290.3.peg.1542 or RefSeq.1313290.3.CP005079.CDS.1031249.1032103.rev or fig|1313290.3.peg.1090 or RefSeq.1313290.3.CP005079.CDS.779614.780420.rev or fig|1313290.3.peg.828

113. Lysophospholipase L2 (2-acylglycerophosphoglycerol, n-C18:0) (rxn08850_c0), EC 3.1.1.5
   H2O + 2-Acyl-sn-glycero-3-phosphoglycerol octadecanoyl <-> H+ + ocdca + Glycerophosphoglycerol  (cytosol_0)
   Genes: RefSeq.1313290.3.CP005079.CDS.1477822.1478649.fwd or fig|1313290.3.peg.1542 or RefSeq.1313290.3.CP005079.CDS.1031249.1032103.rev or fig|1313290.3.peg.1090 or RefSeq.1313290.3.CP005079.CDS.779614.780420.rev or fig|1313290.3.peg.828

114. Phospholipase A2 (phosphatidate, n-C18:0) (periplasm) (rxn09149_c0), EC 3.1.1.4
   2 H+ + ocdca + 1-octadecanoyl-sn-glycerol 3-phosphate -> H2O + 1,2-dioctadecanoyl-sn-glycerol 3-phosphate  (cytosol_0)
   Genes: unknown gene

115. CDP-diacylglycerol synthetase (n-C18:0) (rxn08311_c0), EC 2.7.7.41
   CTP + 1,2-dioctadecanoyl-sn-glycerol 3-phosphate <-> PPi + H+ + CDP-1,2-dioctadecanoylglycerol  (cytosol_0)
   Genes: fig|1313290.3.peg.195 or RefSeq.1313290.3.CP005079.CDS.184803.185570.fwd

116. diacylglycerol kinase (n-C18:0) (rxn08299_c0), EC 2.7.1.107
   ATP + 1,2-Diacyl-sn-glycerol dioctadecanoyl <-> ADP + 1,2-dioctadecanoyl-sn-glycerol 3-phosphate  (cytosol_0)
   Genes: RefSeq.1313290.3.CP005079.CDS.538627.538995.rev or fig|1313290.3.peg.546

117. Phospholipase A2 (phosphatidylethanolamine, n-C18:0) (periplasm) (rxn09156_c0), EC 3.1.1.4
   3 H+ + L-2-Lysophosphatidylethanolamine + ocdca -> H2O + phosphatidylethanolamine dioctadecanoyl  (cytosol_0)
   Genes: unknown gene

118. Lysophospholipase L1 (2-acylglycerophosphoglycerol, n-C14:1) (periplasm) (rxn08812_c0), EC 3.1.1.5
   H2O + 1-Acyl-sn-glycero-3-phosphoglycerol tetradec-7-enoyl <-> H+ + Glycerophosphoglycerol + tetradecenoate  (cytosol_0)
   Genes: RefSeq.1313290.3.CP005079.CDS.1477822.1478649.fwd or fig|1313290.3.peg.1542 or RefSeq.1313290.3.CP005079.CDS.1031249.1032103.rev or fig|1313290.3.peg.1090 or RefSeq.1313290.3.CP005079.CDS.779614.780420.rev or fig|1313290.3.peg.828

119. Lysophospholipase L2 (2-acylglycerophosphoglycerol, n-C14:0) (rxn08846_c0), EC 3.1.1.5
   H2O + 2-Acyl-sn-glycero-3-phosphoglycerol tetradecanoyl <-> H+ + Glycerophosphoglycerol + Myristic acid  (cytosol_0)
   Genes: RefSeq.1313290.3.CP005079.CDS.1477822.1478649.fwd or fig|1313290.3.peg.1542 or RefSeq.1313290.3.CP005079.CDS.1031249.1032103.rev or fig|1313290.3.peg.1090 or RefSeq.1313290.3.CP005079.CDS.779614.780420.rev or fig|1313290.3.peg.828

120. Lysophospholipase L2 (2-acylglycerophosphoglycerol, n-C18:1) (rxn08851_c0), EC 3.1.1.5
   H2O + 2-Acyl-sn-glycero-3-phosphoglycerol octadec-11-enoyl <-> H+ + Glycerophosphoglycerol + octadecenoate  (cytosol_0)
   Genes: RefSeq.1313290.3.CP005079.CDS.1477822.1478649.fwd or fig|1313290.3.peg.1542 or RefSeq.1313290.3.CP005079.CDS.1031249.1032103.rev or fig|1313290.3.peg.1090 or RefSeq.1313290.3.CP005079.CDS.779614.780420.rev or fig|1313290.3.peg.828

121. Lysophospholipase L1 (2-acylglycerophosphoglycerol, n-C14:0) (periplasm) (rxn08811_c0), EC 3.1.1.5
   H2O + 1-Acyl-sn-glycero-3-phosphoglycerol tetradecanoyl <-> H+ + Glycerophosphoglycerol + Myristic acid  (cytosol_0)
   Genes: RefSeq.1313290.3.CP005079.CDS.1477822.1478649.fwd or fig|1313290.3.peg.1542 or RefSeq.1313290.3.CP005079.CDS.1031249.1032103.rev or fig|1313290.3.peg.1090 or RefSeq.1313290.3.CP005079.CDS.779614.780420.rev or fig|1313290.3.peg.828

122. Lysophospholipase L1 (2-acylglycerophosphoglycerol, n-C18:1) (periplasm) (rxn08816_c0), EC 3.1.1.5
   H2O + 1-Acyl-sn-glycero-3-phosphoglycerol octadec-11-enoyl <-> H+ + Glycerophosphoglycerol + octadecenoate  (cytosol_0)
   Genes: RefSeq.1313290.3.CP005079.CDS.1477822.1478649.fwd or fig|1313290.3.peg.1542 or RefSeq.1313290.3.CP005079.CDS.1031249.1032103.rev or fig|1313290.3.peg.1090 or RefSeq.1313290.3.CP005079.CDS.779614.780420.rev or fig|1313290.3.peg.828

123. Lysophospholipase L2 (2-acylglycerophosphoglycerol, n-C16:1) (rxn08849_c0), EC 3.1.1.5
   H2O + 2-Acyl-sn-glycero-3-phosphoglycerol hexadec-9-enoyl <-> H+ + Glycerophosphoglycerol + hexadecenoate  (cytosol_0)
   Genes: RefSeq.1313290.3.CP005079.CDS.1477822.1478649.fwd or fig|1313290.3.peg.1542 or RefSeq.1313290.3.CP005079.CDS.1031249.1032103.rev or fig|1313290.3.peg.1090 or RefSeq.1313290.3.CP005079.CDS.779614.780420.rev or fig|1313290.3.peg.828

124. fatty-acid--CoA ligase (hexadecenoate), peroxisomal (rxn09450_c0)
   ATP + CoA + hexadecenoate -> PPi + AMP + Hexadecenoyl-CoA  (cytosol_0)
   Genes: fig|1313290.3.peg.1604

125. Lysophospholipase L2 (2-acylglycerophosphoethanolamine, n-C16:1) (rxn08842_c0), EC 3.1.1.5
   H2O + 2-Acyl-sn-glycero-3-phosphoethanolamine hexadec-9-enoyl <-> H+ + Glycerophosphoethanolamine + hexadecenoate  (cytosol_0)
   Genes: RefSeq.1313290.3.CP005079.CDS.1477822.1478649.fwd or fig|1313290.3.peg.1542 or RefSeq.1313290.3.CP005079.CDS.1031249.1032103.rev or fig|1313290.3.peg.1090 or RefSeq.1313290.3.CP005079.CDS.779614.780420.rev or fig|1313290.3.peg.828

126. Lysophospholipase L1 (2-acylglycerophosphoethanolamine, n-C14:1) (periplasm) (rxn08805_c0), EC 3.1.1.5
   H2O + 1-Acyl-sn-glycero-3-phosphoethanolamine tetradec-7-enoyl <-> H+ + Glycerophosphoethanolamine + tetradecenoate  (cytosol_0)
   Genes: RefSeq.1313290.3.CP005079.CDS.1477822.1478649.fwd or fig|1313290.3.peg.1542 or RefSeq.1313290.3.CP005079.CDS.1031249.1032103.rev or fig|1313290.3.peg.1090 or RefSeq.1313290.3.CP005079.CDS.779614.780420.rev or fig|1313290.3.peg.828

127. fatty-acid--CoA ligase (octadecenoate) (rxn09448_c0)
   ATP + CoA + octadecenoate -> PPi + AMP + Octadecenoyl-CoA  (cytosol_0)
   Genes: fig|1313290.3.peg.1604

128. Deoxylimonate A-ring-lactonohydrolase (rxn06488_c0), EC 3.1.1.46
   H2O + Deoxylimonate <-> H+ + Deoxylimononic acid D-ring-lactone  (cytosol_0)
   Genes: RefSeq.1313290.3.CP005079.CDS.1477822.1478649.fwd or fig|1313290.3.peg.1542 or RefSeq.1313290.3.CP005079.CDS.1031249.1032103.rev or fig|1313290.3.peg.1090 or RefSeq.1313290.3.CP005079.CDS.779614.780420.rev or fig|1313290.3.peg.828

129. rxn03463 (rxn03463_c0), EC 2.4.99.8
   CMP-N-acetylneuraminate + GT1a <-> CMP + H+ + GQ1  (cytosol_0)
   Genes: fig|1313290.3.peg.453

130. Acylneuraminyl hydrolase (rxn03465_c0), EC 3.2.1.18
   Neu5Ac + GT1b <-> H2O + GQ1  (cytosol_0)
   Genes: RefSeq.1313290.3.CP005079.CDS.1580561.1581952.fwd or fig|1313290.3.peg.1640

131. Lactose galactohydrolase (rxn00816_c0), EC 3.2.1.108, 3.2.1.23
   H2O + LACT <-> D-Glucose + Galactose  (cytosol_0)
   Genes: (fig|1313290.3.peg.340 or RefSeq.1313290.3.CP005079.CDS.334689.340964.fwd) or RefSeq.1313290.3.CP005079.CDS.1712754.1713413.fwd or (fig|1313290.3.peg.340 or RefSeq.1313290.3.CP005079.CDS.334689.340964.fwd)

132. D-Glucose-1-phosphate:D-glucose-1-phosphate 6-phosphotransferase (rxn00013_c0), EC 2.7.1.41
   2 H+ + 2 Glucose-1-phosphate <-> D-Glucose + D-glucose-1,6-biphosphate  (cytosol_0)
   Genes: fig|1313290.3.peg.839 or RefSeq.1313290.3.CP005079.CDS.789695.790717.fwd

133. D glucose aldose ketose isomerase (rxn00223_c0), EC 5.3.1.5
   D-Glucose <-> D-Fructose  (cytosol_0)
   Genes: fig|1313290.3.peg.1487 or RefSeq.1313290.3.CP005079.CDS.1423657.1425267.fwd

134. beta-glucosidase (methyl-alpha-D-glucoside) (rxn09978_c0), EC 3.2.1.21
   H2O + alpha-Methyl-D-glucoside <-> D-Glucose + Methanol  (cytosol_0)
   Genes: RefSeq.1313290.3.CP005079.CDS.1580561.1581952.fwd or fig|1313290.3.peg.1640

135. beta-glucosidase (rxn09979_c0), EC 3.2.1.21
   H2O + beta-Methylglucoside <-> D-Glucose + Methanol  (cytosol_0)
   Genes: RefSeq.1313290.3.CP005079.CDS.1580561.1581952.fwd or fig|1313290.3.peg.1640

136. Gal beta1 3GalNAc beta1 4Gal beta1 4Glc beta1 1Cer galactohydrolase (rxn03462_c0), EC 3.2.1.23
   H2O + GA1 <-> Galactose + GA2  (cytosol_0)
   Genes: fig|1313290.3.peg.340 or RefSeq.1313290.3.CP005079.CDS.334689.340964.fwd

137. rxn06752 (rxn06752_c0), EC 3.2.1.18
   H2O + GM2 <-> Neu5Ac + GA2  (cytosol_0)
   Genes: RefSeq.1313290.3.CP005079.CDS.1580561.1581952.fwd or fig|1313290.3.peg.1640

138. rxn06394 (rxn06394_c0), EC 3.2.1.18
   Neu5Ac + LacCer <-> H2O + GM3  (cytosol_0)
   Genes: RefSeq.1313290.3.CP005079.CDS.1580561.1581952.fwd or fig|1313290.3.peg.1640

139. rxn03467 (rxn03467_c0), EC 3.2.1.18
   H2O + GT1b <-> Neu5Ac + GD1b  (cytosol_0)
   Genes: RefSeq.1313290.3.CP005079.CDS.1580561.1581952.fwd or fig|1313290.3.peg.1640

140. rxn06760 (rxn06760_c0), EC 3.2.1.18
   Neu5Ac + GM1 <-> H2O + GD1a  (cytosol_0)
   Genes: RefSeq.1313290.3.CP005079.CDS.1580561.1581952.fwd or fig|1313290.3.peg.1640

141. rxn03185 (rxn03185_c0), EC 2.4.99.8
   CMP-N-acetylneuraminate + GD1a <-> CMP + H+ + GT1b  (cytosol_0)
   Genes: fig|1313290.3.peg.453

142. rxn06759 (rxn06759_c0), EC 2.4.99.8
   CMP-N-acetylneuraminate + GM1 <-> CMP + H+ + GD1b  (cytosol_0)
   Genes: fig|1313290.3.peg.453

143. ATP:nucleoside-phosphate phosphotransferase (rxn05814_c0), EC 2.7.4.4
   ATP + Nucleoside phosphate <-> ADP + NDP  (cytosol_0)
   Genes: RefSeq.1313290.3.CP005079.CDS.597388.597960.rev or fig|1313290.3.peg.616

144. diacylglycerol kinase (n-C14:1) (rxn08296_c0), EC 2.7.1.107
   ATP + 1,2-Diacyl-sn-glycerol ditetradec-7-enoyl <-> ADP + 1,2-ditetradec-7-enoyl-sn-glycerol 3-phosphate  (cytosol_0)
   Genes: RefSeq.1313290.3.CP005079.CDS.538627.538995.rev or fig|1313290.3.peg.546

145. CDP-diacylglycerol synthetase (n-C14:1) (rxn08308_c0), EC 2.7.7.41
   CTP + 1,2-ditetradec-7-enoyl-sn-glycerol 3-phosphate <-> PPi + H+ + CDP-1,2-ditetradec-7-enoylglycerol  (cytosol_0)
   Genes: fig|1313290.3.peg.195 or RefSeq.1313290.3.CP005079.CDS.184803.185570.fwd

146. biotin-carboxyl-carrier-protein:carbon-dioxide ligase (ADP-forming) (rxn06672_c0), EC 6.3.4.14
   ATP + H2CO3 + Holo-[carboxylase] <-> ADP + Phosphate + H+ + Carboxybiotin-carboxyl-carrier protein  (cytosol_0)
   Genes: unknown genes and fig|1313290.3.peg.309 and unknown gene

147. thiomorpholine-3-carboxylate:NADP+ 5,6-oxidoreductase (rxn03015_c0), EC 1.5.1.25
   NADP + Thiomorpholine 3-carboxylate <-> NADPH + H+ + 3,4-Dehydrothiomorpholine-3-carboxylate  (cytosol_0)
   Genes: fig|1313290.3.peg.1179 or fig|1313290.3.peg.1178

148. thiomorpholine-3-carboxylate:NAD+ 5,6-oxidoreductase (rxn03014_c0), EC 1.5.1.25
   NAD + Thiomorpholine 3-carboxylate <-> NADH + H+ + 3,4-Dehydrothiomorpholine-3-carboxylate  (cytosol_0)
   Genes: fig|1313290.3.peg.1179 or fig|1313290.3.peg.1178

149. quinone reductase (rxn08976_c0), EC 1.6.5.2, 1.6.5.3
   NADH + H+ + 2-Demethylmenaquinone 8 <-> NAD + 2-Demethylmenaquinol 8  (cytosol_0)
   Genes: fig|1313290.3.peg.516

150. reduced riboflavin NAD oxidoreductase (rxn08521_c0), EC 1.5.1.30, 1.5.1.41
   NADH + 2 H+ + Riboflavin <-> NAD + Reduced riboflavin  (cytosol_0)
   Genes: fig|1313290.3.peg.1316

151. NAD kinase (dTTP) (rxn10060_c0), EC 2.7.1.23
   NAD + TTP <-> NADP + H+ + dTDP  (cytosol_0)
   Genes: fig|1313290.3.peg.1395

152. methionyl aminopeptidase (rxn12638_c0)
   H2O + gly-pro-L -> Glycine + L-Proline  (cytosol_0)
   Genes: (fig|1313290.3.peg.1654 or RefSeq.1313290.3.CP005079.CDS.1592275.1593027.rev or RefSeq.1313290.3.CP005079.CDS.721461.722231.rev or fig|1313290.3.peg.757) or fig|1313290.3.peg.22

153. FACOAL150(anteiso) (rxn05248_c0), EC 6.2.1.3
   ATP + CoA + fa4 -> PPi + AMP + fa4coa  (cytosol_0)
   Genes: fig|1313290.3.peg.1604

154. lactate oxidation (rxn08792_c0), EC 1.1.2.3
   L-Lactate + Ubiquinone-8 -> Pyruvate + Ubiquinol-8  (cytosol_0)
   Genes: RefSeq.1313290.3.CP005079.CDS.1407843.1408784.fwd or fig|1313290.3.peg.1472

155. Cystathionine L-homocysteine-lyase (deaminating) (rxn00950_c0), EC 4.4.1.8
   H2O + Cystathionine <-> NH3 + Pyruvate + Homocysteine  (cytosol_0)
   Genes: fig|1313290.3.peg.845

156. isopentadecanoyl-Diacylglycerol kinase (rxn10256_c0), EC 2.7.1.107
   ATP + 1,2-Diisopentadecanoyl-sn-glycerol <-> ADP + 1,2-diisopentadecanoyl-sn-glycerol 3-phosphate  (cytosol_0)
   Genes: RefSeq.1313290.3.CP005079.CDS.538627.538995.rev or fig|1313290.3.peg.546

157. isopentadecanoyl-phosphatidate cytidylyltransferase (rxn10223_c0), EC 2.7.7.41
   CTP + 1,2-diisopentadecanoyl-sn-glycerol 3-phosphate <-> PPi + H+ + CDP-1,2-diisopentadecanoylglycerol  (cytosol_0)
   Genes: fig|1313290.3.peg.195 or RefSeq.1313290.3.CP005079.CDS.184803.185570.fwd

158. Biuret amidohydrolase (rxn03848_c0), EC 3.5.1.84
   H2O + H+ + Biuret <-> CO2 + NH3 + Urea  (cytosol_0)
   Genes: fig|1313290.3.peg.164 or RefSeq.1313290.3.CP005079.CDS.157334.157906.rev

159. diacylglycerol kinase (n-C18:1) (rxn08300_c0), EC 2.7.1.107
   ATP + 1,2-Diacyl-sn-glycerol dioctadec-11-enoyl <-> ADP + 1,2-dioctadec-11-enoyl-sn-glycerol 3-phosphate  (cytosol_0)
   Genes: RefSeq.1313290.3.CP005079.CDS.538627.538995.rev or fig|1313290.3.peg.546

160. CDP-diacylglycerol synthetase (n-C18:1) (rxn08312_c0), EC 2.7.7.41
   CTP + 1,2-dioctadec-11-enoyl-sn-glycerol 3-phosphate <-> PPi + H+ + CDP-1,2-dioctadec-11-enoylglycerol  (cytosol_0)
   Genes: fig|1313290.3.peg.195 or RefSeq.1313290.3.CP005079.CDS.184803.185570.fwd

161. diacylglycerol kinase (n-C16:0) (rxn08297_c0), EC 2.7.1.107
   ATP + 1,2-Diacyl-sn-glycerol dihexadecanoyl <-> ADP + 1,2-dihexadecanoyl-sn-glycerol 3-phosphate  (cytosol_0)
   Genes: RefSeq.1313290.3.CP005079.CDS.538627.538995.rev or fig|1313290.3.peg.546

162. CDP-diacylglycerol synthetase (n-C16:0) (rxn08309_c0), EC 2.7.7.41
   CTP + 1,2-dihexadecanoyl-sn-glycerol 3-phosphate <-> PPi + H+ + CDP-1,2-dihexadecanoylglycerol  (cytosol_0)
   Genes: fig|1313290.3.peg.195 or RefSeq.1313290.3.CP005079.CDS.184803.185570.fwd

163. guanylate kinase (GMP:dATP) (rxn09562_c0)
   H+ + dATP + GMP <-> GDP + dADP  (cytosol_0)
   Genes: RefSeq.1313290.3.CP005079.CDS.597388.597960.rev or fig|1313290.3.peg.616

164. rxn03282 (rxn03282_c0), EC 1.1.1.1
   NAD + 5beta-Cholestane-3alpha,7alpha,26-triol <-> NADH + H+ + 3alpha,7alpha-Dihydroxy-5beta-cholestan-26-al  (cytosol_0)
   Genes: fig|1313290.3.peg.1319 or fig|1313290.3.peg.997 or fig|1313290.3.peg.996 or fig|1313290.3.peg.995

165. RNA transcription (rxn13784_c0)
   -> RNA transcription  (cytosol_0)
   Genes: RefSeq.1313290.3.CP005079.CDS.54223.55554.fwd and (fig|1313290.3.peg.537 or RefSeq.1313290.3.CP005079.CDS.532089.533468.rev) and fig|1313290.3.peg.1375 and unknown gene and fig|1313290.3.peg.752 and unknown genes and (fig|1313290.3.peg.1539 or fig|1313290.3.peg.1538) and (RefSeq.1313290.3.CP005079.CDS.469687.470367.rev or fig|1313290.3.peg.473) and fig|1313290.3.peg.1537 and unknown gene and fig|1313290.3.peg.470

166. purine nucleoside phosphate ribosyltransferase (rxn01684_c0), EC 2.4.2.1
   Phosphate + Nebularine <-> Purine + Ribose 1-phosphate  (cytosol_0)
   Genes: RefSeq.1313290.3.CP005079.CDS.921665.922447.rev

167. Lysophospholipase L1 (2-acylglycerophosphotidate, n-C14:1) (periplasm) (rxn08798_c0), EC 3.1.1.5
   H2O + 1-tetradec-7-enoyl-sn-glycerol 3-phosphate -> 2 H+ + Glycerol-3-phosphate + tetradecenoate  (cytosol_0)
   Genes: RefSeq.1313290.3.CP005079.CDS.1477822.1478649.fwd or fig|1313290.3.peg.1542 or RefSeq.1313290.3.CP005079.CDS.1031249.1032103.rev or fig|1313290.3.peg.1090 or RefSeq.1313290.3.CP005079.CDS.779614.780420.rev or fig|1313290.3.peg.828

168. 1,4-Lactone hydroxyacylhydrolase (rxn06461_c0), EC 3.1.1.25
   H2O + 1,4-Lactone <-> H+ + 4-Hydroxyacid  (cytosol_0)
   Genes: RefSeq.1313290.3.CP005079.CDS.1304269.1304817.rev

169. N-Methylhexanamide amidohydrolase (rxn02584_c0), EC 3.5.1.39
   H2O + N-Methylhexanamide <-> Methanamine + Hexanoate  (cytosol_0)
   Genes: fig|1313290.3.peg.407 or fig|1313290.3.peg.408

170. aldehyde dehydrogenase (aminoacetaldehyde, NAD) (rxn05735_c0)
   H2O + NAD + Aminoacetaldehyde -> NADH + Glycine + 2 H+  (cytosol_0)
   Genes: RefSeq.1313290.3.CP005079.CDS.1262299.1263657.rev or fig|1313290.3.peg.1334

171. Acetyl-CoA:maltose O-acetyltransferase (rxn01133_c0), EC 2.3.1.79
   Acetyl-CoA + Maltose -> CoA + Acetyl-maltose  (cytosol_0)
   Genes: fig|1313290.3.peg.1788 or RefSeq.1313290.3.CP005079.CDS.1718924.1719472.fwd

172. aminopeptidase (rxn12643_c0), EC 3.4.13.18
   H2O + Ala-Leu -> L-Alanine + L-Leucine  (cytosol_0)
   Genes: (fig|1313290.3.peg.1654 or RefSeq.1313290.3.CP005079.CDS.1592275.1593027.rev or RefSeq.1313290.3.CP005079.CDS.721461.722231.rev or fig|1313290.3.peg.757) or fig|1313290.3.peg.22

173. isotetradecanoyl-lipoteichoic acid synthesis (n=24), linked, unsubstituted (rxn10294_c0), EC 2.7.8.12
   24 CDPglycerol + Diglucosyl-1,2 diisotetradecanoylglycerol <-> 24 CMP + 24 H+ + Isotetradecanoyllipoteichoic acid (n=24), linked, unsubstituted  (cytosol_0)
   Genes: RefSeq.1313290.3.CP005079.CDS.18800.19945.fwd or fig|1313290.3.peg.21 or RefSeq.1313290.3.CP005079.CDS.1042647.1043831.rev or fig|1313290.3.peg.1101

174. Secondary_alcohol:NAD+ oxidoreductase (rxn05872_c0), EC 1.1.1.1
   NAD + Secondary alcohol <-> NADH + H+ + Ketone  (cytosol_0)
   Genes: fig|1313290.3.peg.1319 or fig|1313290.3.peg.997 or fig|1313290.3.peg.996 or fig|1313290.3.peg.995

175. FACOAL170(anteiso) (rxn05251_c0), EC 6.2.1.3
   ATP + CoA + fa12 -> PPi + AMP + fa12coa  (cytosol_0)
   Genes: fig|1313290.3.peg.1604

176. UDP N acetyl D glucosamine beta D glucuronosyl 1 3 beta D galactosyl 1 3 beta D galactosyl 1 4 beta D xylosyl proteoglycan (rxn07268_c0), EC 2.4.1.223
   UDP-N-acetylglucosamine + beta-D-Glucuronyl-1,3-D-galactosylproteoglycan <-> UDP + alpha-N-Acetyl-D-glucosaminyl-(1->4)-beta-D-glucuronosyl-(1->3)- beta-D-galactosyl-(1->3)-beta-D-galactosyl-(1->4)-beta-D- xylosylproteoglycan  (cytosol_0)
   Genes: RefSeq.1313290.3.CP005079.CDS.475190.476281.rev

177. Protein biosynthesis (rxn13782_c0)
   -> Protein biosynthesis  (cytosol_0)
   Genes: fig|1313290.3.peg.1264 and fig|1313290.3.peg.763 and fig|1313290.3.peg.762 and (fig|1313290.3.peg.768 or fig|1313290.3.peg.769) and fig|1313290.3.peg.780 and fig|1313290.3.peg.1257 and (RefSeq.1313290.3.CP005079.CDS.1136663.1138000.rev or fig|1313290.3.peg.1197) and (fig|1313290.3.peg.765 or fig|1313290.3.peg.766) and fig|1313290.3.peg.778 and fig|1313290.3.peg.779 and (fig|1313290.3.peg.1283 or fig|1313290.3.peg.668) and fig|1313290.3.peg.643 and fig|1313290.3.peg.584 and fig|1313290.3.peg.226 and fig|1313290.3.peg.512 and fig|1313290.3.peg.485 and fig|1313290.3.peg.787 and fig|1313290.3.peg.774 and fig|1313290.3.peg.1578 and fig|1313290.3.peg.190 and fig|1313290.3.peg.557 and fig|1313290.3.peg.753 and fig|1313290.3.peg.513 and fig|1313290.3.peg.1739 and (fig|1313290.3.peg.97 or RefSeq.1313290.3.CP005079.CDS.93707.94957.fwd) and unknown gene and fig|1313290.3.peg.761 and (fig|1313290.3.peg.74 or RefSeq.1313290.3.CP005079.CDS.72907.73833.fwd) and fig|1313290.3.peg.136 and fig|1313290.3.peg.737 and fig|1313290.3.peg.777 and fig|1313290.3.peg.1376 and fig|1313290.3.peg.736 and fig|1313290.3.peg.1534 and fig|1313290.3.peg.606 and fig|1313290.3.peg.138 and fig|1313290.3.peg.139 and fig|1313290.3.peg.116 and (RefSeq.1313290.3.CP005079.CDS.1320209.1321495.fwd or fig|1313290.3.peg.1387) and fig|1313290.3.peg.754 and fig|1313290.3.peg.781 and unknown genes and fig|1313290.3.peg.1259 and fig|1313290.3.peg.773 and (fig|1313290.3.peg.772 or fig|1313290.3.peg.771) and (RefSeq.1313290.3.CP005079.CDS.634466.635620.rev or fig|1313290.3.peg.657 or fig|1313290.3.peg.658) and fig|1313290.3.peg.788 and (RefSeq.1313290.3.CP005079.CDS.1287191.1289122.rev or fig|1313290.3.peg.1357) and fig|1313290.3.peg.776 and fig|1313290.3.peg.770 and fig|1313290.3.peg.764 and fig|1313290.3.peg.1740 and unknown gene and fig|1313290.3.peg.135 and (fig|1313290.3.peg.63 or fig|1313290.3.peg.62) and fig|1313290.3.peg.1307 and (RefSeq.1313290.3.CP005079.CDS.659152.659268.rev or fig|1313290.3.peg.684) and fig|1313290.3.peg.1738 and fig|1313290.3.peg.1242 and fig|1313290.3.peg.767 and fig|1313290.3.peg.83 and fig|1313290.3.peg.782 and fig|1313290.3.peg.775 and fig|1313290.3.peg.73 and unknown gene and (fig|1313290.3.peg.99 or fig|1313290.3.peg.100) and fig|1313290.3.peg.1254 and fig|1313290.3.peg.1535 and (fig|1313290.3.peg.1172 or fig|1313290.3.peg.1171) and fig|1313290.3.peg.783 and fig|1313290.3.peg.106 and fig|1313290.3.peg.755 and fig|1313290.3.peg.532 and fig|1313290.3.peg.183 and fig|1313290.3.peg.751 and fig|1313290.3.peg.483

178. aldehyde dehydrogenase (glyoxylate, NAD) (rxn05734_c0)
   H2O + NAD + Glyoxalate <-> NADH + 2 H+ + Oxalate  (cytosol_0)
   Genes: RefSeq.1313290.3.CP005079.CDS.1262299.1263657.rev or fig|1313290.3.peg.1334

179. isohexadecanoyl-Diacylglycerol kinase (rxn10258_c0), EC 2.7.1.107
   ATP + 1,2-Diisohexadecanoyl-sn-glycerol <-> ADP + 1,2-diisohexadecanoyl-sn-glycerol 3-phosphate  (cytosol_0)
   Genes: RefSeq.1313290.3.CP005079.CDS.538627.538995.rev or fig|1313290.3.peg.546

180. isohexadecanoyl-phosphatidate cytidylyltransferase (rxn10225_c0), EC 2.7.7.41
   CTP + 1,2-diisohexadecanoyl-sn-glycerol 3-phosphate <-> PPi + H+ + CDP-1,2-diisohexadecanoylglycerol  (cytosol_0)
   Genes: fig|1313290.3.peg.195 or RefSeq.1313290.3.CP005079.CDS.184803.185570.fwd

181. Lysophospholipase L2 (2-acylglycerophosphoglycerol, n-C14:1) (rxn08847_c0), EC 3.1.1.5
   H2O + 2-Acyl-sn-glycero-3-phosphoglycerol tetradec-7-enoyl -> H+ + Glycerophosphoglycerol + tetradecenoate  (cytosol_0)
   Genes: RefSeq.1313290.3.CP005079.CDS.1477822.1478649.fwd or fig|1313290.3.peg.1542 or RefSeq.1313290.3.CP005079.CDS.1031249.1032103.rev or fig|1313290.3.peg.1090 or RefSeq.1313290.3.CP005079.CDS.779614.780420.rev or fig|1313290.3.peg.828

182. Acetyl-CoA:cortisol O-acetyltransferase (rxn02036_c0), EC 2.3.1.27
   Acetyl-CoA + Cortisol <-> CoA + Cortell  (cytosol_0)
   Genes: RefSeq.1313290.3.CP005079.CDS.7891.8421.fwd

183. UDPglucosamine 4-epimerase (rxn02737_c0), EC 5.1.3.16
   UDP-glucosamine <-> UDP-galactosamine  (cytosol_0)
   Genes: RefSeq.1313290.3.CP005079.CDS.948923.949936.rev or fig|1313290.3.peg.1017

184. Arbutin 6-phosphate glucohydrolase (rxn08025_c0), EC 3.2.1.86
   H2O + Arbutin-6P <-> D-glucose-6-phosphate + Quinol  (cytosol_0)
   Genes: RefSeq.1313290.3.CP005079.CDS.1729576.1730883.fwd or RefSeq.1313290.3.CP005079.CDS.1730855.1730956.fwd or fig|1313290.3.peg.1800

185. D glucose 6 phosphate aldose ketose isomerase (rxn00558_c0), EC 5.3.1.9
   D-glucose-6-phosphate <-> D-fructose-6-phosphate  (cytosol_0)
   Genes: fig|1313290.3.peg.1487 or RefSeq.1313290.3.CP005079.CDS.1423657.1425267.fwd

186. ITP:D-fructose-6-phosphate 1-phosphotransferase (rxn00557_c0), EC 2.7.1.11
   ITP + D-fructose-6-phosphate <-> H+ + IDP + D-fructose-1,6-bisphosphate  (cytosol_0)
   Genes: fig|1313290.3.peg.10

187. UTP:D-fructose-6-phosphate 1-phosphotransferase (rxn00556_c0), EC 2.7.1.11
   UTP + D-fructose-6-phosphate <-> UDP + H+ + D-fructose-1,6-bisphosphate  (cytosol_0)
   Genes: fig|1313290.3.peg.10

188. ADP:D-fructose-6-phosphate 1-phosphotransferase (rxn04043_c0), EC 2.7.1.146
   ADP + D-fructose-6-phosphate <-> AMP + 2 H+ + D-fructose-1,6-bisphosphate  (cytosol_0)
   Genes: RefSeq.1313290.3.CP005079.CDS.1085854.1086756.rev or fig|1313290.3.peg.1144

189. CTP:D-fructose-6-phosphate 1-phosphotransferase (rxn00554_c0), EC 2.7.1.11
   CTP + D-fructose-6-phosphate <-> H+ + CDP + D-fructose-1,6-bisphosphate  (cytosol_0)
   Genes: fig|1313290.3.peg.10

190. D mannose 6 phosphate aldose ketose isomerase (rxn00559_c0), EC 5.3.1.8
   D-mannose-6-phosphate <-> D-fructose-6-phosphate  (cytosol_0)
   Genes: RefSeq.1313290.3.CP005079.CDS.1583772.1584734.fwd or fig|1313290.3.peg.1643

191. beta D fructose 2 6 bisphosphate 2 phosphohydrolase (rxn00550_c0), EC 3.1.3.46
   H2O + D-Fructose 2,6-bisphosphate <-> Phosphate + 2 H+ + D-fructose-6-phosphate  (cytosol_0)
   Genes: RefSeq.1313290.3.CP005079.CDS.711910.714171.rev or RefSeq.1313290.3.CP005079.CDS.9885.11408.rev or fig|1313290.3.peg.746

192. 6 phospho beta glucosidase (rxn09992_c0)
   H2O + Salicin-6P -> D-glucose-6-phosphate + Saligenin  (cytosol_0)
   Genes: RefSeq.1313290.3.CP005079.CDS.1729576.1730883.fwd or RefSeq.1313290.3.CP005079.CDS.1730855.1730956.fwd or fig|1313290.3.peg.1800

193. citrate oxaloacetate lyase forming acetate from the pro S carboxymethyl group of citrate (rxn00265_c0), EC 4.1.3.6
   Citrate <-> Acetate + Oxaloacetate  (cytosol_0)
   Genes: fig|1313290.3.peg.313 or fig|1313290.3.peg.314 or fig|1313290.3.peg.312

194. ATP:erythritol 4-phosphotransferase (rxn01754_c0), EC 2.7.1.27
   ATP + Phycite <-> ADP + D-Erythritol 4-phosphate  (cytosol_0)
   Genes: RefSeq.1313290.3.CP005079.CDS.1527326.1528816.fwd or fig|1313290.3.peg.1593

195. rxn04132 (rxn04132_c0)
   H2O + 5-Hydroxyisourate -> CO2 + H+ + (R)-Allantoin  (cytosol_0)
   Genes: unknown gene

196. ATP:viomycin O-phosphotransferase (rxn02576_c0), EC 2.7.1.103
   ATP + Viomycin <-> ADP + H+ + O-Phosphoviomycin  (cytosol_0)
   Genes: RefSeq.1313290.3.CP005079.CDS.538627.538995.rev or fig|1313290.3.peg.546